Pathway: Biosynthesis of amino acids - Erythranthe guttata (spotted monkey flower)
KEGG pathway egt01230
Organism: Erythranthe guttata (spotted monkey flower) (Eukaryotes > Plants > Eudicots > Lopseed family)
Genes are placed on KEGG's reference pathway by orthology. The organism may not use every step.
Class: Pathway map

Valine/isoleucine biosynthesis, pyruvate => valine / 2-oxobutanoate => isoleucine (module M00019, complete in this genome)
(1) Pyruvate => (S)-2-Acetolactate. (S)-2-Acetolactate + CO2 <=> 2 Pyruvate (R00226, EC 2.2.1.6). Catalysed by acetolactate synthase I/II/III large subunit: 105951670, 105974068; acetolactate synthase I/III small subunit: 105950558, VAT1 (105955639), 105959481.
(2) (S)-2-Acetolactate <=> 3-Hydroxy-3-methyl-2-oxobutanoic acid (R05071, EC 1.1.1.86). Catalysed by ketol-acid reductoisomerase: 105955619.
(3) 3-Hydroxy-3-methyl-2-oxobutanoic acid => (R)-2,3-Dihydroxy-3-methylbutanoate. (R)-2,3-Dihydroxy-3-methylbutanoate + NADP+ <=> 3-Hydroxy-3-methyl-2-oxobutanoic acid + NADPH + H+ (R04440, EC 1.1.1.86). Catalysed by ketol-acid reductoisomerase: 105955619.
  Alternative to steps 2-3: (S)-2-Acetolactate => (R)-2,3-Dihydroxy-3-methylbutanoate. (R)-2,3-Dihydroxy-3-methylbutanoate + NADP+ <=> (S)-2-Acetolactate + NADPH + H+ (R04439, EC 1.1.1.86). Catalysed by ketol-acid reductoisomerase: 105955619.
(4) (R)-2,3-Dihydroxy-3-methylbutanoate => 3-Methyl-2-oxobutanoic acid. (R)-2,3-Dihydroxy-3-methylbutanoate <=> 3-Methyl-2-oxobutanoic acid + H2O (R04441, EC 4.2.1.9). Catalysed by dihydroxy-acid dehydratase: 105963095.
(5) 3-Methyl-2-oxobutanoic acid <=> L-Valine. L-Valine + 2-Oxoglutarate <=> 3-Methyl-2-oxobutanoic acid + L-Glutamate (R01214, EC 2.6.1.42). Catalysed by branched-chain amino acid aminotransferase: 105961569, 105972740, 105973706.
(6) New starting compound: 2-Oxobutanoate => (S)-2-Aceto-2-hydroxybutanoate. Pyruvate + 2-Oxobutanoate <=> (S)-2-Aceto-2-hydroxybutanoate + CO2 (R08648, EC 2.2.1.6). Catalysed by acetolactate synthase I/II/III large subunit: 105951670, 105974068; acetolactate synthase I/III small subunit: 105950558, VAT1, 105959481.
(7) (S)-2-Aceto-2-hydroxybutanoate <=> (R)-3-Hydroxy-3-methyl-2-oxopentanoate (R05069, EC 1.1.1.86). Catalysed by ketol-acid reductoisomerase: 105955619.
(8) (R)-3-Hydroxy-3-methyl-2-oxopentanoate => (R)-2,3-Dihydroxy-3-methylpentanoate. (R)-2,3-Dihydroxy-3-methylpentanoate + NADP+ <=> (R)-3-Hydroxy-3-methyl-2-oxopentanoate + NADPH + H+ (R05068, EC 1.1.1.86). Catalysed by ketol-acid reductoisomerase: 105955619.
(9) (R)-2,3-Dihydroxy-3-methylpentanoate => (S)-3-Methyl-2-oxopentanoic acid. (R)-2,3-Dihydroxy-3-methylpentanoate <=> (S)-3-Methyl-2-oxopentanoic acid + H2O (R05070, EC 4.2.1.9). Catalysed by dihydroxy-acid dehydratase: 105963095.
(10) (S)-3-Methyl-2-oxopentanoic acid <=> L-Isoleucine. L-Isoleucine + 2-Oxoglutarate <=> (S)-3-Methyl-2-oxopentanoic acid + L-Glutamate (R02199, EC 2.6.1.42). Catalysed by branched-chain amino acid aminotransferase: 105961569, 105972740, 105973706.

Lysine biosynthesis, DAP aminotransferase pathway, aspartate => lysine (module M00527, complete in this genome)
(1) L-Aspartate => 4-Phospho-L-aspartate. ATP + L-Aspartate <=> ADP + 4-Phospho-L-aspartate (R00480, EC 2.7.2.4). Catalysed by aspartate kinase: 105961074, 105968151; bifunctional aspartokinase / homoserine dehydrogenase 1: 105974279.
(2) 4-Phospho-L-aspartate => L-Aspartate 4-semialdehyde. L-Aspartate 4-semialdehyde + Orthophosphate + NADP+ <=> 4-Phospho-L-aspartate + NADPH + H+ (R02291, EC 1.2.1.11). Catalysed by aspartate-semialdehyde dehydrogenase: 105966119.
(3) L-Aspartate 4-semialdehyde => (2S,4S)-4-Hydroxy-2,3,4,5-tetrahydrodipicolinate. L-Aspartate 4-semialdehyde + Pyruvate <=> (2S,4S)-4-Hydroxy-2,3,4,5-tetrahydrodipicolinate + H2O (R10147, EC 4.3.3.7). Catalysed by 4-hydroxy-tetrahydrodipicolinate synthase: 105954441, 105955952.
(4) (2S,4S)-4-Hydroxy-2,3,4,5-tetrahydrodipicolinate => 2,3,4,5-Tetrahydrodipicolinate. 2,3,4,5-Tetrahydrodipicolinate + NAD+ + H2O <=> (2S,4S)-4-Hydroxy-2,3,4,5-tetrahydrodipicolinate + NADH + H+ (R04198, EC 1.17.1.8). Catalysed by 4-hydroxy-tetrahydrodipicolinate reductase: 105953751, 105968894. Alternatively: 2,3,4,5-Tetrahydrodipicolinate + NADP+ + H2O <=> (2S,4S)-4-Hydroxy-2,3,4,5-tetrahydrodipicolinate + NADPH + H+ (R04199, EC 1.17.1.8). Catalysed by 4-hydroxy-tetrahydrodipicolinate reductase: 105953751, 105968894.
(5) 2,3,4,5-Tetrahydrodipicolinate => LL-2,6-Diaminoheptanedioate. LL-2,6-Diaminoheptanedioate + 2-Oxoglutarate <=> 2,3,4,5-Tetrahydrodipicolinate + L-Glutamate + H2O (R07613, EC 2.6.1.83). Catalysed by LL-diaminopimelate aminotransferase: AGD2 (105949602), 105952683, 105960120, 105960145.
(6) LL-2,6-Diaminoheptanedioate <=> meso-2,6-Diaminoheptanedioate (R02735, EC 5.1.1.7). Catalysed by diaminopimelate epimerase: 105952919, 105968069.
(7) meso-2,6-Diaminoheptanedioate => L-Lysine. meso-2,6-Diaminoheptanedioate <=> L-Lysine + CO2 (R00451, EC 4.1.1.20). Catalysed by diaminopimelate decarboxylase: 105952049.

Histidine biosynthesis, PRPP => histidine (module M00026, complete in this genome)
(1) 5-Phospho-alpha-D-ribose 1-diphosphate => 1-(5-Phospho-D-ribosyl)-ATP. 1-(5-Phospho-D-ribosyl)-ATP + Diphosphate <=> ATP + 5-Phospho-alpha-D-ribose 1-diphosphate (R01071, EC 2.4.2.17). Catalysed by ATP phosphoribosyltransferase: 105969646, 105970161.
(2) 1-(5-Phospho-D-ribosyl)-ATP => Phosphoribosyl-AMP. 1-(5-Phospho-D-ribosyl)-ATP + H2O <=> Phosphoribosyl-AMP + Diphosphate (R04035, EC 3.6.1.31). Catalysed by phosphoribosyl-AMP cyclohydrolase / phosphoribosyl-ATP pyrophosphohydrolase: AT-IE (105950523).
(3) Phosphoribosyl-AMP => 5-(5-Phospho-D-ribosylaminoformimino)-1-(5-phosphoribosyl)-imidazole-4-carboxamide. Phosphoribosyl-AMP + H2O <=> 5-(5-Phospho-D-ribosylaminoformimino)-1-(5-phosphoribosyl)-imidazole-4-carboxamide (R04037, EC 3.5.4.19). Catalysed by phosphoribosyl-AMP cyclohydrolase / phosphoribosyl-ATP pyrophosphohydrolase: AT-IE.
(4) 5-(5-Phospho-D-ribosylaminoformimino)-1-(5-phosphoribosyl)-imidazole-4-carboxamide <=> N-(5'-Phospho-D-1'-ribulosylformimino)-5-amino-1-(5''-phospho-D-ribosyl)-4-imidazolecarboxamide (R04640, EC 5.3.1.16). Catalysed by phosphoribosylformimino-5-aminoimidazole carboxamide ribotide isomerase: APG10 (105960091).
(5) N-(5'-Phospho-D-1'-ribulosylformimino)-5-amino-1-(5''-phospho-D-ribosyl)-4-imidazolecarboxamide => D-erythro-1-(Imidazol-4-yl)glycerol 3-phosphate. N-(5'-Phospho-D-1'-ribulosylformimino)-5-amino-1-(5''-phospho-D-ribosyl)-4-imidazolecarboxamide + L-Glutamine <=> D-erythro-1-(Imidazol-4-yl)glycerol 3-phosphate + 1-(5'-Phosphoribosyl)-5-amino-4-imidazolecarboxamide + L-Glutamate (R04558, EC 4.3.2.10). Catalysed by imidazole glycerol-phosphate synthase: AT-HF (105968943).
(6) D-erythro-1-(Imidazol-4-yl)glycerol 3-phosphate => 3-(Imidazol-4-yl)-2-oxopropyl phosphate. D-erythro-1-(Imidazol-4-yl)glycerol 3-phosphate <=> 3-(Imidazol-4-yl)-2-oxopropyl phosphate + H2O (R03457, EC 4.2.1.19). Catalysed by imidazoleglycerol-phosphate dehydratase: 105961857.
(7) 3-(Imidazol-4-yl)-2-oxopropyl phosphate => L-Histidinol phosphate. L-Histidinol phosphate + 2-Oxoglutarate <=> 3-(Imidazol-4-yl)-2-oxopropyl phosphate + L-Glutamate (R03243, EC 2.6.1.9). Catalysed by histidinol-phosphate aminotransferase: 105967662.
(8) L-Histidinol phosphate => L-Histidinol. L-Histidinol phosphate + H2O <=> L-Histidinol + Orthophosphate (R03013, EC 3.1.3.15). Catalysed by inositol-phosphate phosphatase / L-galactose 1-phosphate phosphatase / histidinol-phosphatase: IMPL2 (105957671).
(9) L-Histidinol => L-Histidinal. L-Histidinol + NAD+ <=> L-Histidinal + NADH + H+ (R03012, EC 1.1.1.23). Catalysed by histidinol dehydrogenase: 105969670, HDH (105969746).
(10) L-Histidinal => L-Histidine. L-Histidinal + H2O + NAD+ <=> L-Histidine + NADH + H+ (R01163, EC 1.1.1.23). Catalysed by histidinol dehydrogenase: 105969670, HDH.

Shikimate pathway, phosphoenolpyruvate + erythrose-4P => chorismate (module M00022, complete in this genome)
(1) Phosphoenolpyruvate + D-Erythrose 4-phosphate => 2-Dehydro-3-deoxy-D-arabino-heptonate 7-phosphate. Phosphoenolpyruvate + D-Erythrose 4-phosphate + H2O <=> 2-Dehydro-3-deoxy-D-arabino-heptonate 7-phosphate + Orthophosphate (R01826, EC 2.5.1.54). Catalysed by 3-deoxy-7-phosphoheptulonate synthase: 105956118, 105958777, 105973015.
(2) 2-Dehydro-3-deoxy-D-arabino-heptonate 7-phosphate => 3-Dehydroquinate. 2-Dehydro-3-deoxy-D-arabino-heptonate 7-phosphate <=> 3-Dehydroquinate + Orthophosphate (R03083, EC 4.2.3.4). Catalysed by 3-dehydroquinate synthase: 105971379.
(3) 3-Dehydroquinate => 3-Dehydroshikimate. 3-Dehydroquinate <=> 3-Dehydroshikimate + H2O (R03084, EC 4.2.1.10). Catalysed by 3-dehydroquinate dehydratase / shikimate dehydrogenase: MEE32 (105966502).
(4) 3-Dehydroshikimate => Shikimate. Shikimate + NADP+ <=> 3-Dehydroshikimate + NADPH + H+ (R02413, EC 1.1.1.25). Catalysed by 3-dehydroquinate dehydratase / shikimate dehydrogenase: MEE32.
(5) Shikimate => Shikimate 3-phosphate. ATP + Shikimate <=> ADP + Shikimate 3-phosphate (R02412, EC 2.7.1.71). Catalysed by shikimate kinase: SK1 (105965219).
(6) Shikimate 3-phosphate => 5-O-(1-Carboxyvinyl)-3-phosphoshikimate. Phosphoenolpyruvate + Shikimate 3-phosphate <=> Orthophosphate + 5-O-(1-Carboxyvinyl)-3-phosphoshikimate (R03460, EC 2.5.1.19). Catalysed by 3-phosphoshikimate 1-carboxyvinyltransferase: 105963701.
(7) 5-O-(1-Carboxyvinyl)-3-phosphoshikimate => Chorismate. 5-O-(1-Carboxyvinyl)-3-phosphoshikimate <=> Chorismate + Orthophosphate (R01714, EC 4.2.3.5). Catalysed by chorismate synthase: 105955681, 105955683.

Ornithine biosynthesis, glutamate => ornithine (module M00028, complete in this genome)
(1) L-Glutamate => N-Acetyl-L-glutamate. Acetyl-CoA + L-Glutamate <=> CoA + N-Acetyl-L-glutamate (R00259, EC 2.3.1.1). Catalysed by glutamate N-acetyltransferase / amino-acid N-acetyltransferase: 105952931; amino-acid N-acetyltransferase: NAGS1 (105953507), 105973562.
(2) N-Acetyl-L-glutamate => N-Acetyl-L-glutamate 5-phosphate. ATP + N-Acetyl-L-glutamate <=> ADP + N-Acetyl-L-glutamate 5-phosphate (R02649, EC 2.7.2.8). Catalysed by acetylglutamate kinase: 105958285, 105960750.
(3) N-Acetyl-L-glutamate 5-phosphate => N-Acetyl-L-glutamate 5-semialdehyde. N-Acetyl-L-glutamate 5-semialdehyde + Orthophosphate + NADP+ <=> N-Acetyl-L-glutamate 5-phosphate + NADPH + H+ (R03443, EC 1.2.1.38). Catalysed by N-acetyl-gamma-glutamyl-phosphate reductase: 105957586.
(4) N-Acetyl-L-glutamate 5-semialdehyde => N-Acetylornithine. N-Acetylornithine + 2-Oxoglutarate <=> N-Acetyl-L-glutamate 5-semialdehyde + L-Glutamate (R02283, EC 2.6.1.11). Catalysed by acetylornithine aminotransferase: WIN1 (105972364).
(5) N-Acetylornithine => L-Ornithine. N-Acetylornithine + H2O <=> Acetate + L-Ornithine (R00669, EC 3.5.1.14, 3.5.1.16). Catalysed by acetylornithine deacetylase: 105976555; aminoacylase: 105953697, AQI (105954674), 105973033. Alternatively: N-Acetylornithine + L-Glutamate <=> L-Ornithine + N-Acetyl-L-glutamate (R02282, EC 2.3.1.35). Catalysed by glutamate N-acetyltransferase / amino-acid N-acetyltransferase: 105952931.

Glycolysis, core module involving three-carbon compounds (module M00002, complete in this genome)
(1) Glycerone phosphate <=> D-Glyceraldehyde 3-phosphate. D-Glyceraldehyde 3-phosphate <=> Glycerone phosphate (R01015, EC 5.3.1.1). Catalysed by triosephosphate isomerase (TIM): 105956620, TIM (105957711), TPI (105977539).
(2) D-Glyceraldehyde 3-phosphate <=> 3-Phospho-D-glyceroyl phosphate. D-Glyceraldehyde 3-phosphate + Orthophosphate + NAD+ <=> 3-Phospho-D-glyceroyl phosphate + NADH + H+ (R01061, EC 1.2.1.12). Catalysed by glyceraldehyde 3-phosphate dehydrogenase (phosphorylating): 105961033, 105962150, 105968776, 105970565, 105970947, 105974060, 105974678.
(3) 3-Phospho-D-glyceroyl phosphate <=> 3-Phospho-D-glycerate. ATP + 3-Phospho-D-glycerate <=> ADP + 3-Phospho-D-glyceroyl phosphate (R01512, EC 2.7.2.3). Catalysed by phosphoglycerate kinase: 105961265, 105962145, 105962146.
(4) 3-Phospho-D-glycerate <=> 2-Phospho-D-glycerate. 2-Phospho-D-glycerate <=> 3-Phospho-D-glycerate (R01518, EC 5.4.2.11, 5.4.2.12). Catalysed by 2,3-bisphosphoglycerate-dependent phosphoglycerate mutase: 105965334, 105973133; 2,3-bisphosphoglycerate-independent phosphoglycerate mutase: 105951280; 2,3-bisphosphoglycerate-dependent phosphoglycerate mutase: 105972724.
(5) 2-Phospho-D-glycerate <=> Phosphoenolpyruvate. 2-Phospho-D-glycerate <=> Phosphoenolpyruvate + H2O (R00658, EC 4.2.1.11). Catalysed by enolase 1/2/3: ENOC (105949165), LOS2 (105960468), ENO1 (105962726).
(6) Phosphoenolpyruvate => Pyruvate. ATP + Pyruvate <=> ADP + Phosphoenolpyruvate (R00200, EC 2.7.1.40). Catalysed by pyruvate kinase: 105952833, 105954273, 105956735, 105963221, 105967278, 105969625, 105971647, PKP-BETA1 (105971837), 105973493, 105976638, PKP3 (105976648), 105977502, 105977665.

Threonine biosynthesis, aspartate => homoserine => threonine (module M00018, complete in this genome)
(1) L-Aspartate => 4-Phospho-L-aspartate. Reaction R00480 (105961074, 105968151, 105974279), as in step 1 of module M00527.
(2) 4-Phospho-L-aspartate => L-Aspartate 4-semialdehyde. Reaction R02291 (105966119), as in step 2 of module M00527.
(3) L-Aspartate 4-semialdehyde => L-Homoserine. L-Homoserine + NAD+ <=> L-Aspartate 4-semialdehyde + NADH + H+ (R01773, EC 1.1.1.3). Catalysed by bifunctional aspartokinase / homoserine dehydrogenase 1: 105974279. Alternatively: L-Homoserine + NADP+ <=> L-Aspartate 4-semialdehyde + NADPH + H+ (R01775, EC 1.1.1.3). Catalysed by bifunctional aspartokinase / homoserine dehydrogenase 1: 105974279.
(4) L-Homoserine => O-Phospho-L-homoserine. ATP + L-Homoserine <=> ADP + O-Phospho-L-homoserine (R01771, EC 2.7.1.39). Catalysed by homoserine kinase: HSK (105962553).
(5) O-Phospho-L-homoserine => L-Threonine. O-Phospho-L-homoserine + H2O <=> L-Threonine + Orthophosphate (R01466, EC 4.2.3.1). Catalysed by threonine synthase: 105968130, 105975874.

Pentose phosphate pathway, non-oxidative phase, fructose-6P => ribose-5P (module M00007, complete in this genome)
(1) D-Fructose 6-phosphate + D-Glyceraldehyde 3-phosphate <=> D-Erythrose 4-phosphate + D-Xylulose 5-phosphate (R01067, EC 2.2.1.1). Catalysed by transketolase: 105955554, 105963700.
(2) D-Erythrose 4-phosphate + D-Fructose 6-phosphate <=> Sedoheptulose 7-phosphate + D-Glyceraldehyde 3-phosphate. Sedoheptulose 7-phosphate + D-Glyceraldehyde 3-phosphate <=> D-Erythrose 4-phosphate + D-Fructose 6-phosphate (R08575, EC 2.2.1.2). Catalysed by transaldolase: 105965643, TRA2 (105968062).
(3) Sedoheptulose 7-phosphate + D-Glyceraldehyde 3-phosphate <=> D-Ribose 5-phosphate + D-Xylulose 5-phosphate (R01641, EC 2.2.1.1). Catalysed by transketolase: 105955554, 105963700.
(4) D-Xylulose 5-phosphate <=> D-Ribulose 5-phosphate. D-Ribulose 5-phosphate <=> D-Xylulose 5-phosphate (R01529, EC 5.1.3.1). Catalysed by ribulose-phosphate 3-epimerase: RPE (105959751), 105961047.
(5) D-Ribulose 5-phosphate <=> D-Ribose 5-phosphate. D-Ribose 5-phosphate <=> D-Ribulose 5-phosphate (R01056, EC 5.3.1.6). Catalysed by ribose 5-phosphate isomerase A: 105948897, EMB3119 (105959575), 105965705, 105966197.

Citrate cycle, first carbon oxidation, oxaloacetate => 2-oxoglutarate (module M00010, complete in this genome)
(1) Oxaloacetate + Acetyl-CoA => Citrate. Citrate + CoA <=> Acetyl-CoA + H2O + Oxaloacetate (R00351, EC 2.3.3.1). Catalysed by citrate synthase: ATCS (105952411), 105964337, 105973858.
(2) Citrate => Isocitrate. Citrate <=> cis-Aconitate + H2O (R01325, EC 4.2.1.3). Catalysed by aconitate hydratase: 105968585, 105972050. Then: Isocitrate <=> cis-Aconitate + H2O (R01900, EC 4.2.1.3). Catalysed by aconitate hydratase: 105968585, 105972050. Alternatively: Citrate <=> Isocitrate (R01324, EC 4.2.1.3). Catalysed by aconitate hydratase: 105968585, 105972050.
(3) Isocitrate => 2-Oxoglutarate. Isocitrate + NADP+ <=> Oxalosuccinate + NADPH + H+ (R01899, EC 1.1.1.42). Catalysed by isocitrate dehydrogenase: CICDH (105953397), 105961002, 105962164. Then: Oxalosuccinate <=> 2-Oxoglutarate + CO2 (R00268, EC 1.1.1.42). Catalysed by isocitrate dehydrogenase: CICDH, 105961002, 105962164. Alternatively: Isocitrate + NADP+ <=> 2-Oxoglutarate + CO2 + NADPH + H+ (R00267, EC 1.1.1.42). Catalysed by isocitrate dehydrogenase: CICDH, 105961002, 105962164. Alternatively: Isocitrate + NAD+ <=> 2-Oxoglutarate + CO2 + NADH + H+ (R00709, EC 1.1.1.41). Catalysed by isocitrate dehydrogenase (NAD+): 105954660, 105956686, 105961193, 105961211.

Phenylalanine biosynthesis, chorismate => arogenate => phenylalanine (module M00910, complete in this genome)
(1) Chorismate <=> Prephenate (R01715, EC 5.4.99.5). Catalysed by chorismate mutase: 105960939, 105970963, CM2 (105975377).
(2) Prephenate => L-Arogenate. Oxaloacetate + L-Arogenate <=> L-Aspartate + Prephenate (R01731, EC 2.6.1.78). Catalysed by bifunctional aspartate aminotransferase and glutamate/aspartate-prephenate aminotransferase: 105965191, 105973105. Alternatively: L-Arogenate + 2-Oxoglutarate <=> Prephenate + L-Glutamate (R07276, EC 2.6.1.79). Catalysed by bifunctional aspartate aminotransferase and glutamate/aspartate-prephenate aminotransferase: 105965191, 105973105.
(3) L-Arogenate => L-Phenylalanine. L-Arogenate <=> L-Phenylalanine + H2O + CO2 (R00691, EC 4.2.1.51, 4.2.1.91). Catalysed by arogenate/prephenate dehydratase: 105949170, 105959077, 105962231, ADT1 (105968789).

Serine biosynthesis, glycerate-3P => serine (module M00020, complete in this genome)
(1) 3-Phospho-D-glycerate <=> 3-Phosphonooxypyruvate. 3-Phospho-D-glycerate + NAD+ <=> 3-Phosphonooxypyruvate + NADH + H+ (R01513, EC 1.1.1.95). Catalysed by D-3-phosphoglycerate dehydrogenase / 2-oxoglutarate reductase: 105954617, 105957531, 105975809.
(2) 3-Phosphonooxypyruvate <=> O-Phospho-L-serine. O-Phospho-L-serine + 2-Oxoglutarate <=> 3-Phosphonooxypyruvate + L-Glutamate (R04173, EC 2.6.1.52). Catalysed by phosphoserine aminotransferase: 105965092.
(3) O-Phospho-L-serine => L-Serine. O-Phospho-L-serine + H2O <=> L-Serine + Orthophosphate (R00582, EC 3.1.3.3). Catalysed by phosphoserine phosphatase: PSP (105973540).

Proline biosynthesis, glutamate => proline (module M00015, complete in this genome)
(1) L-Glutamate => L-Glutamyl 5-phosphate. ATP + L-Glutamate <=> ADP + L-Glutamyl 5-phosphate (R00239, EC 2.7.2.11). Catalysed by delta-1-pyrroline-5-carboxylate synthetase: 105960416, 105970178, P5CS1 (105977744).
(2) L-Glutamyl 5-phosphate => L-Glutamate 5-semialdehyde. L-Glutamate 5-semialdehyde + Orthophosphate + NADP+ <=> L-Glutamyl 5-phosphate + NADPH + H+ (R03313, EC 1.2.1.41). Catalysed by delta-1-pyrroline-5-carboxylate synthetase: 105960416, 105970178, P5CS1.
(3) L-Glutamate 5-semialdehyde => (S)-1-Pyrroline-5-carboxylate. L-Glutamate 5-semialdehyde <=> (S)-1-Pyrroline-5-carboxylate + H2O (R03314). Non-enzymatic.
(4) (S)-1-Pyrroline-5-carboxylate => L-Proline. L-Proline + NADP+ <=> (S)-1-Pyrroline-5-carboxylate + NADPH + H+ (R01251, EC 1.5.1.2). Catalysed by pyrroline-5-carboxylate reductase: P5CR (105976760).

Arginine biosynthesis, ornithine => arginine (module M00844, complete in this genome)
(1) Carbamoyl phosphate + L-Ornithine => L-Citrulline. Carbamoyl phosphate + L-Ornithine <=> Orthophosphate + L-Citrulline (R01398, EC 2.1.3.3). Catalysed by ornithine carbamoyltransferase: OTC (105962460).
(2) L-Citrulline + L-Aspartate => N-(L-Arginino)succinate. ATP + L-Citrulline + L-Aspartate <=> AMP + Diphosphate + N-(L-Arginino)succinate (R01954, EC 6.3.4.5). Catalysed by argininosuccinate synthase: 105955249, 105956605.
(3) N-(L-Arginino)succinate => L-Arginine + Fumarate. N-(L-Arginino)succinate <=> Fumarate + L-Arginine (R01086, EC 4.3.2.1). Catalysed by argininosuccinate lyase: 105967306.

Cysteine biosynthesis, serine => cysteine (module M00021, complete in this genome)
(1) L-Serine => O-Acetyl-L-serine. L-Serine + Acetyl-CoA <=> O-Acetyl-L-serine + CoA (R00586, EC 2.3.1.30). Catalysed by serine O-acetyltransferase: 105962069, 105965556, 105968985, 105969096, 105969215.
(2) O-Acetyl-L-serine + Hydrogen sulfide => L-Cysteine. O-Acetyl-L-serine + Hydrogen sulfide <=> L-Cysteine + Acetate (R00897, EC 2.5.1.47). Catalysed by cysteine synthase: 105953319, 105953965, OASB (105959495), 105968889; L-3-cyanoalanine synthase/ cysteine synthase: CYSC1 (105963830).

Methionine biosynthesis, aspartate => homoserine => methionine (module M00017, partly present)
(1) L-Aspartate => 4-Phospho-L-aspartate. Reaction R00480 (105961074, 105968151, 105974279), as in step 1 of module M00527.
(2) 4-Phospho-L-aspartate => L-Aspartate 4-semialdehyde. Reaction R02291 (105966119), as in step 2 of module M00527.
(3) L-Aspartate 4-semialdehyde => L-Homoserine. Reaction R01773 (105974279), as in step 3 of module M00018. Alternatively: Reaction R01775 (105974279), as in step 3 of module M00018.
(4) L-Homoserine => O-Succinyl-L-homoserine. Reaction R01777. No gene is listed for this step.
(5) O-Succinyl-L-homoserine => L-Cystathionine. O-Succinyl-L-homoserine + L-Cysteine <=> L-Cystathionine + Succinate (R03260, EC 2.5.1.48). Catalysed by cystathionine gamma-synthase: 105960948, 105970821.
(6) From the product of step 3: L-Homoserine => O-Phospho-L-homoserine. Reaction R01771 (HSK), as in step 4 of module M00018.
(7) O-Phospho-L-homoserine => L-Cystathionine. Reaction R13363. No gene is listed for this step.
(8) L-Cystathionine => L-Homocysteine. L-Cystathionine + H2O <=> L-Homocysteine + Ammonia + Pyruvate (R01286, EC 4.4.1.13). Catalysed by cysteine-S-conjugate beta-lyase: 105976675.
(9) L-Homocysteine => L-Methionine. 5-Methyltetrahydropteroyltri-L-glutamate + L-Homocysteine <=> Tetrahydropteroyltri-L-glutamate + L-Methionine (R04405, EC 2.1.1.14). Catalysed by 5-methyltetrahydropteroyltriglutamate--homocysteine methyltransferase: 105949952, 105956841, MS3 (105959010).

Tryptophan biosynthesis, chorismate => tryptophan (module M00023, partly present)
(1) Chorismate => Anthranilate. Chorismate + Ammonia <=> Anthranilate + Pyruvate + H2O (R00985, EC 4.1.3.27). Catalysed by anthranilate synthase component I: 105953621, 105959885; anthranilate synthase component II: 105966194. Alternatively: Chorismate + L-Glutamine <=> Anthranilate + Pyruvate + L-Glutamate (R00986, EC 4.1.3.27). Catalysed by anthranilate synthase component I: 105953621, 105959885; anthranilate synthase component II: 105966194.
(2) Anthranilate => N-(5-Phospho-D-ribosyl)anthranilate. N-(5-Phospho-D-ribosyl)anthranilate + Diphosphate <=> Anthranilate + 5-Phospho-alpha-D-ribose 1-diphosphate (R01073, EC 2.4.2.18). Catalysed by anthranilate phosphoribosyltransferase: 105969476, 105975073.
(3) N-(5-Phospho-D-ribosyl)anthranilate => 1-(2-Carboxyphenylamino)-1-deoxy-D-ribulose 5-phosphate. Reaction R03509. No gene is listed for this step.
(4) 1-(2-Carboxyphenylamino)-1-deoxy-D-ribulose 5-phosphate => Indoleglycerol phosphate. 1-(2-Carboxyphenylamino)-1-deoxy-D-ribulose 5-phosphate <=> Indoleglycerol phosphate + CO2 + H2O (R03508, EC 4.1.1.48). Catalysed by indole-3-glycerol phosphate synthase: 105950518, 105975080.
(5) Indoleglycerol phosphate => L-Tryptophan. L-Serine + Indoleglycerol phosphate <=> L-Tryptophan + D-Glyceraldehyde 3-phosphate + H2O (R02722, EC 4.2.1.20). Catalysed by tryptophan synthase alpha chain: 105952667; tryptophan synthase beta chain: 105948814, 105962016, 105968952; tryptophan synthase beta chain: TSBTYPE2 (105971913).

Phenylalanine biosynthesis, chorismate => phenylpyruvate => phenylalanine (module M00024, partly present)
(1) Chorismate => Prephenate. Reaction R01715 (105960939, 105970963, CM2), as in step 1 of module M00910.
(2) Prephenate => Phenylpyruvate. Prephenate <=> Phenylpyruvate + H2O + CO2 (R01373, EC 4.2.1.51, 4.2.1.91). Catalysed by arogenate/prephenate dehydratase: 105949170, 105959077, 105962231, ADT1.
(3) Phenylpyruvate => L-Phenylalanine. L-Phenylalanine + 2-Oxoglutarate <=> Phenylpyruvate + L-Glutamate (R00694, EC 2.6.1.1, 2.6.1.9). Catalysed by aspartate aminotransferase, chloroplastic: ASP5 (105977063); histidinol-phosphate aminotransferase: 105967662; aspartate aminotransferase, cytoplasmic: 105962956, ASP3 (105967126); aspartate aminotransferase, mitochondrial: ASP1 (105965074); bifunctional aspartate aminotransferase and glutamate/aspartate-prephenate aminotransferase: 105965191, 105973105.

Isoleucine biosynthesis, pyruvate => 2-oxobutanoate (module M00535, partly present)
(1) Pyruvate => (R)-2-Methylmalate. Reaction R07399. No gene is listed for this step.
(2) (R)-2-Methylmalate => 2-Methylmaleate. (R)-2-Methylmalate <=> 2-Methylmaleate + H2O (R03896, EC 4.2.1.35). Catalysed by 3-isopropylmalate/(R)-2-methylmalate dehydratase large subunit: IIL1 (105950133); 3-isopropylmalate/(R)-2-methylmalate dehydratase small subunit: 105948664.
(3) 2-Methylmaleate => D-erythro-3-Methylmalate. 2-Methylmaleate + H2O <=> D-erythro-3-Methylmalate (R03898, EC 4.2.1.35). Catalysed by 3-isopropylmalate/(R)-2-methylmalate dehydratase large subunit: IIL1; 3-isopropylmalate/(R)-2-methylmalate dehydratase small subunit: 105948664.
(4) D-erythro-3-Methylmalate => 2-Oxobutanoate. 2-Oxobutanoate + CO2 + NADH + H+ <=> D-erythro-3-Methylmalate + NAD+ (R00994, EC 1.1.1.85). Catalysed by 3-isopropylmalate dehydrogenase: IMD2 (105975978).

Further reactions
  N-Acetyl-L-citrulline => L-Citrulline. N-Acetyl-L-citrulline + H2O <=> Acetate + L-Citrulline (R09107, EC 3.5.1.16). Catalysed by acetylornithine deacetylase: 105976555.
  L-Threonine => 2-Oxobutanoate. L-Threonine <=> 2-Oxobutanoate + Ammonia (R00996, EC 4.3.1.19). Catalysed by threonine dehydratase: 105952839, OMR1 (105956728).
  L-Methionine => S-Adenosyl-L-methionine. Orthophosphate + Diphosphate + S-Adenosyl-L-methionine <=> ATP + L-Methionine + H2O (R00177, EC 2.5.1.6). Catalysed by S-adenosylmethionine synthetase: 105956706, 105959110, MAT3 (105966319), 105978159.
  L-Arginine => L-Ornithine + Urea. L-Arginine + H2O <=> L-Ornithine + Urea (R00551, EC 3.5.3.1). Catalysed by arginase: ARGAH1 (105963696).
  D-Fructose 6-phosphate <=> D-Fructose 1,6-bisphosphate. ATP + D-Fructose 6-phosphate <=> ADP + D-Fructose 1,6-bisphosphate (R00756, EC 2.7.1.11). Catalysed by 6-phosphofructokinase 1: 105955893, 105965150, 105965528, 105967165, PFK2 (105968548), 105977179, PFK4 (105977826).
  D-Fructose 1,6-bisphosphate <=> D-Glyceraldehyde 3-phosphate. D-Fructose 1,6-bisphosphate <=> Glycerone phosphate + D-Glyceraldehyde 3-phosphate (R01068, EC 4.1.2.13). Catalysed by fructose-bisphosphate aldolase, class I: 105954227, FBA6 (105956749), 105957699, 105965243, 105966153, 105968698.
  3-(4-Hydroxyphenyl)pyruvate => L-Tyrosine. L-Tyrosine + 2-Oxoglutarate <=> 3-(4-Hydroxyphenyl)pyruvate + L-Glutamate (R00734, EC 2.6.1.1, 2.6.1.9). Catalysed by aspartate aminotransferase, chloroplastic: ASP5; histidinol-phosphate aminotransferase: 105967662; aspartate aminotransferase, cytoplasmic: 105962956, ASP3; aspartate aminotransferase, mitochondrial: ASP1; bifunctional aspartate aminotransferase and glutamate/aspartate-prephenate aminotransferase: 105965191, 105973105.
  L-Arogenate => L-Tyrosine. L-Arogenate + NADP+ <=> L-Tyrosine + CO2 + NADPH + H+ (R00733, EC 1.3.1.78). Catalysed by arogenate dehydrogenase (NADP+), plant: 105960662, 105977769.
  D-Ribose 5-phosphate => 5-Phospho-alpha-D-ribose 1-diphosphate. ATP + D-Ribose 5-phosphate <=> AMP + 5-Phospho-alpha-D-ribose 1-diphosphate (R01049, EC 2.7.6.1). Catalysed by ribose-phosphate pyrophosphokinase: 105954790, 105976628.
  3-Methyl-2-oxobutanoic acid => alpha-Isopropylmalate. alpha-Isopropylmalate + CoA <=> Acetyl-CoA + 3-Methyl-2-oxobutanoic acid + H2O (R01213, EC 2.3.3.13). Catalysed by 2-isopropylmalate synthase: 105970728.
  alpha-Isopropylmalate => (2R,3S)-3-Isopropylmalate. (2R,3S)-3-Isopropylmalate <=> alpha-Isopropylmalate (R10170, EC 4.2.1.33). Catalysed by 3-isopropylmalate/(R)-2-methylmalate dehydratase large subunit: IIL1; 3-isopropylmalate/(R)-2-methylmalate dehydratase small subunit: 105948664.
  (2R,3S)-3-Isopropylmalate => 4-Methyl-2-oxopentanoate. (2R,3S)-3-Isopropylmalate + NAD+ <=> 4-Methyl-2-oxopentanoate + CO2 + NADH + H+ (R10052, EC 1.1.1.85). Catalysed by 3-isopropylmalate dehydrogenase: IMD2.
  L-Aspartate <=> Oxaloacetate. L-Aspartate + 2-Oxoglutarate <=> Oxaloacetate + L-Glutamate (R00355, EC 2.6.1.1). Catalysed by aspartate aminotransferase, chloroplastic: ASP5; aspartate aminotransferase, cytoplasmic: 105962956, ASP3; aspartate aminotransferase, mitochondrial: ASP1.
  L-Aspartate => L-Asparagine. ATP + L-Aspartate + L-Glutamine + H2O <=> AMP + Diphosphate + L-Asparagine + L-Glutamate (R00578, EC 6.3.5.4). Catalysed by asparagine synthase (glutamine-hydrolysing): 105959689.
  L-Glutamate => L-Glutamine. ATP + L-Glutamate + Ammonia <=> ADP + Orthophosphate + L-Glutamine (R00253, EC 6.3.1.2). Catalysed by glutamine synthetase: 105949102, 105958812, 105961498, 105965103, 105972354.
  L-Threonine <=> Glycine. L-Threonine <=> Glycine + Acetaldehyde (R00751, EC 4.1.2.48). Catalysed by threonine aldolase: THA2 (105977573).
  Glycine <=> L-Serine. 5,10-Methylenetetrahydrofolate + Glycine + H2O <=> Tetrahydrofolate + L-Serine (R00945, EC 2.1.2.1). Catalysed by glycine hydroxymethyltransferase: 105960176, 105963143, 105964521, 105970117, 105972641, 105973897, SHM3 (105977152).
  L-Serine => Pyruvate. L-Serine <=> Pyruvate + Ammonia (R00220, EC 4.3.1.19). Catalysed by threonine dehydratase: 105952839, OMR1.
  2-Oxoglutarate <=> L-Glutamate. L-Alanine + 2-Oxoglutarate <=> Pyruvate + L-Glutamate (R00258, EC 2.6.1.2). Catalysed by alanine transaminase: 105955960, 105975800; glutamate--glyoxylate aminotransferase: 105968054.
  (S)-1-Pyrroline-5-carboxylate => L-Proline. L-Proline + NAD+ <=> (S)-1-Pyrroline-5-carboxylate + NADH + H+ (R01248, EC 1.5.1.2). Catalysed by pyrroline-5-carboxylate reductase: P5CR.
  O-Phospho-L-serine => L-Cysteine. O-Phospho-L-serine + Hydrogen sulfide <=> L-Cysteine + Orthophosphate (R07274, EC 2.5.1.47). Catalysed by cysteine synthase: 105953319, 105953965, OASB, 105968889.
  L-Histidinol => L-Histidine. L-Histidinol + 2 NAD+ + H2O <=> L-Histidine + 2 NADH + 2 H+ (R01158, EC 1.1.1.23). Catalysed by histidinol dehydrogenase: 105969670, HDH.
  L-Leucine <=> 4-Methyl-2-oxopentanoate. L-Leucine + 2-Oxoglutarate <=> 4-Methyl-2-oxopentanoate + L-Glutamate (R01090, EC 2.6.1.42). Catalysed by branched-chain amino acid aminotransferase: 105961569, 105972740, 105973706.

Other genes on the map
  GLT1 (105971643): glutamate synthase 1 [NADH], chloroplastic isoform X1 [K00264; EC 1.4.1.14]

Modules complete in this genome
  Lysine biosynthesis, DAP aminotransferase pathway, aspartate => lysine (M00527)
  Valine/isoleucine biosynthesis, pyruvate => valine / 2-oxobutanoate => isoleucine (M00019)
  Serine biosynthesis, glycerate-3P => serine (M00020)
  Cysteine biosynthesis, serine => cysteine (M00021)
  Shikimate pathway, phosphoenolpyruvate + erythrose-4P => chorismate (M00022)
  Histidine biosynthesis, PRPP => histidine (M00026)
  Ornithine biosynthesis, glutamate => ornithine (M00028)
  Tyrosine biosynthesis, chorismate => arogenate => tyrosine (M00040)
  Citrate cycle, first carbon oxidation, oxaloacetate => 2-oxoglutarate (M00010)
  Glycolysis, core module involving three-carbon compounds (M00002)
  PRPP biosynthesis, ribose-5P => PRPP (M00005)
  Pentose phosphate pathway, non-oxidative phase, fructose-6P => ribose-5P (M00007)
  Proline biosynthesis, glutamate => proline (M00015)
  Threonine biosynthesis, aspartate => homoserine => threonine (M00018)
  Isoleucine biosynthesis, threonine => 2-oxobutanoate => isoleucine (M00570)
  Leucine biosynthesis, 2-oxoisovalerate => 2-oxoisocaproate (M00432)
  Arginine biosynthesis, ornithine => arginine (M00844)
  Phenylalanine biosynthesis, chorismate => arogenate => phenylalanine (M00910)
